One subsystem of EMBL GEMs Prevotella maculosa DSM 19339 JCM 15638, a genome-scale metabolic model of Prevotella maculosa DSM 19339 JCM 15638: 94 reactions and 36 genes.
The model file names no subsystems; reactions are grouped by the subsystem or pathway that their identifiers have in BiGG, VMH, KEGG or MetaCyc, so a group may be only a fragment of its pathway.

1. 2',3'-cyclic-nucleotide phosphodiesterase (UMP) (periplasm), EC 3.1.4.16
   2',3'-Cyclic UMP + H2O → 3'-UMP + H+  (periplasm)
   Genes: WP_019967432.1 or WP_019967617.1

2. 3'-nucleotidase (UMP) (periplasm), EC 3.1.3.6
   3'-UMP + H2O → Phosphate + Uridine  (periplasm)
   Genes: WP_019967432.1 or WP_019967617.1

3. 2',3'-cyclic-nucleotide phosphodiesterase (CMP) (periplasm), EC 3.1.4.16
   2',3'-Cyclic CMP + H2O → 3'-cmp + H+  (periplasm)
   Genes: WP_019967432.1 or WP_019967617.1

4. 3'-nucleotidase (CMP) (periplasm), EC 3.1.3.6
   3'-cmp + H2O → Cytidine + Phosphate  (periplasm)
   Genes: WP_019967432.1 or WP_019967617.1

5. 2',3'-cyclic-nucleotide phosphodiesterase (AMP) (periplasm), EC 3.1.4.16
   2',3'-Cyclic AMP + H2O → 3'-AMP + H+  (periplasm)
   Genes: WP_019967432.1 or WP_019967617.1

6. 3'-nucleotidase (AMP) (periplasm), EC 3.1.3.6
   3'-AMP + H2O → Adenosine + Phosphate  (periplasm)
   Genes: WP_019967432.1 or WP_019967617.1

7. 2',3'-cyclic-nucleotide phosphodiesterase (GMP) (periplasm), EC 3.1.4.16
   2',3'-Cyclic GMP + H2O → 3'-GMP + H+  (periplasm)
   Genes: WP_019967432.1 or WP_019967617.1

8. 3'-nucleotidase (GMP) (periplasm), EC 3.1.3.6
   3'-GMP + H2O → Guanosine + Phosphate  (periplasm)
   Genes: WP_019967432.1 or WP_019967617.1

9. Adenylate kinase, EC 2.7.4.3
   AMP + ATP ⇌ 2 ADP  (cytosol)
   Genes: WP_008564721.1

10. Adentylate kinase (GTP), EC 2.7.4.4
   AMP + GTP ⇌ ADP + GDP  (cytosol)
   Genes: WP_008564721.1 or WP_019968744.1

11. Ap4A synthetase, EC 2.7.7
   2 ATP + H+ → P1,P4-Bis(5'-adenosyl) tetraphosphate + Diphosphate  (cytosol)
   Genes: WP_019967993.1

12. Ap4A hydrolase, EC 3.6.1.41
   P1,P4-Bis(5'-adenosyl) tetraphosphate + H2O → 2 ADP + 2 H+  (cytosol)

13. ATP amine hydrolysis (spontaneous), EC 3.5.4.18
   ATP + H+ + H2O → ITP + Ammonium  (cytosol)
   Genes: none (spontaneous)

14. Adentylate kinase (ITP)
   AMP + ITP ⇌ ADP + IDP  (cytosol)
   Genes: WP_008564721.1

15. Nucleoside-triphosphatase (ITP), EC 3.6.1.5
   H2O + ITP → H+ + IDP + Phosphate  (cytosol)
   Genes: WP_019966763.1

16. Nucleoside triphosphate pyrophosphorylase (itp), EC 3.6.1.8
   H2O + ITP → H+ + IMP + Diphosphate  (cytosol)
   Genes: WP_019967520.1 or WP_019968401.1

17. 5'-nucleotidase (IMP), EC 3.1.3.5
   H2O + IMP → Inosine + Phosphate  (cytosol)
   Genes: WP_019966850.1

18. Purine-nucleoside phosphorylase (Inosine), EC 2.4.2.15
   Inosine + Phosphate ⇌ Hypoxanthine + Alpha-D-Ribose 1-phosphate  (cytosol)
   Genes: WP_019968226.1 or WP_081622257.1

19. Hypoxanthine phosphoribosyltransferase (Hypoxanthine), EC 2.4.2.8
   Hypoxanthine + 5-Phospho-alpha-D-ribose 1-diphosphate → IMP + Diphosphate  (cytosol)
   Genes: WP_008564723.1

20. Purine-nucleoside phosphorylase (Deoxyinosine), EC 2.4.2.4
   Deoxyinosine + Phosphate ⇌ 2-Deoxy-D-ribose 1-phosphate + Hypoxanthine  (cytosol)
   Genes: WP_019968226.1 or WP_081622257.1

21. Deoxyuridine phosphorylase, EC 2.4.2.4
   Deoxyuridine + Phosphate ⇌ 2-Deoxy-D-ribose 1-phosphate + Uracil  (cytosol)
   Genes: WP_019968226.1 or WP_081622257.1

22. Purine-nucleoside phosphorylase (Deoxyadenosine), EC 2.4.2.1
   Deoxyadenosine + Phosphate ⇌ 2-Deoxy-D-ribose 1-phosphate + Adenine  (cytosol)
   Genes: WP_019968226.1 or WP_081622257.1

23. Purine-nucleoside phosphorylase (Deoxyguanosine), EC 2.4.2.4
   Deoxyguanosine + Phosphate ⇌ 2-Deoxy-D-ribose 1-phosphate + Guanine  (cytosol)
   Genes: WP_019968226.1 or WP_081622257.1

24. Guanine phosphoribosyltransferase, EC 2.4.2.8
   Guanine + 5-Phospho-alpha-D-ribose 1-diphosphate → GMP + Diphosphate  (cytosol)
   Genes: WP_008564723.1 or WP_019968168.1

25. Guanylate kinase (GMP:ATP), EC 2.7.4.8
   ATP + GMP ⇌ ADP + GDP  (cytosol)
   Genes: WP_019968744.1

26. 5'-nucleotidase (GMP), EC 3.1.3.5
   GMP + H2O → Guanosine + Phosphate  (cytosol)
   Genes: WP_019966850.1 or WP_025829934.1

27. Purine-nucleoside phosphorylase (Guanosine), EC 2.4.2.15
   Guanosine + Phosphate ⇌ Guanine + Alpha-D-Ribose 1-phosphate  (cytosol)
   Genes: WP_019968226.1 or WP_081622257.1

28. Purine-nucleoside phosphorylase (Adenosine), EC 2.4.2.1
   Adenosine + Phosphate ⇌ Adenine + Alpha-D-Ribose 1-phosphate  (cytosol)
   Genes: WP_019968226.1 or WP_081622257.1

29. Adenine phosphoribosyltransferase, EC 2.4.2.8
   Adenine + 5-Phospho-alpha-D-ribose 1-diphosphate → AMP + Diphosphate  (cytosol)
   Genes: WP_019968168.1

30. Purine-nucleoside phosphorylase (Xanthosine), EC 2.4.2.1
   Phosphate + Xanthosine ⇌ Alpha-D-Ribose 1-phosphate + Xanthine  (cytosol)
   Genes: WP_019968226.1 or WP_081622257.1

31. Uracil phosphoribosyltransferase, EC 2.4.2.9
   5-Phospho-alpha-D-ribose 1-diphosphate + Uracil → Diphosphate + UMP  (cytosol)
   Genes: WP_008564375.1

32. 5'-nucleotidase (UMP), EC 3.1.3.5
   H2O + UMP → Phosphate + Uridine  (cytosol)
   Genes: WP_019966850.1 or WP_025829934.1

33. Uridine kinase  ATPUridine, EC 2.7.1.48
   ATP + Uridine → ADP + H+ + UMP  (cytosol)
   Genes: WP_019966801.1 or WP_025830341.1

34. UMP kinase, EC 2.7.4.4
   ATP + UMP ⇌ ADP + UDP  (cytosol)
   Genes: WP_019967360.1 or WP_036887833.1

35. Uridine kinase (GTP:Uridine), EC 2.7.1.48
   GTP + Uridine → GDP + H+ + UMP  (cytosol)
   Genes: WP_019966801.1 or WP_025830341.1

36. Cytosine deaminase, EC 3.5.4.1
   Cytosine + H+ + H2O → Ammonium + Uracil  (cytosol)
   Genes: WP_019968125.1

37. Cytidylate kinase (CMP), EC 2.7.4.25
   ATP + CMP ⇌ ADP + CDP  (cytosol)
   Genes: WP_019967360.1

38. Ribonucleoside-diphosphate reductase (CDP), EC 1.17.4.1
   CDP + Reduced thioredoxin → DCDP + H2O + Oxidized thioredoxin  (cytosol)
   Genes: WP_008566672.1 or WP_019966842.1

39. Cytidylate kinase (dCMP), EC 2.7.4.25
   ATP + DCMP ⇌ ADP + DCDP  (cytosol)
   Genes: WP_019967360.1

40. Diguanylate cyclase
   2 GTP → 2 Diphosphate + Cyclic diguanosine monophosphate  (cytosol)
   Genes: WP_008564601.1 or WP_008566723.1 or WP_019966873.1 or WP_019969075.1

41. GTP amine hydrolysis (spontaneous)
   GTP + H+ + H2O → Ammonium + XTP  (cytosol)
   Genes: none (spontaneous)

42. Nucleoside triphosphate pyrophosphorylase (xtp), EC 3.6.1.66
   H2O + XTP → H+ + Diphosphate + Xanthosine 5'-phosphate  (cytosol)
   Genes: WP_019968401.1

43. 5'-nucleotidase (XMP), EC 3.1.3.5
   H2O + Xanthosine 5'-phosphate → Phosphate + Xanthosine  (cytosol)
   Genes: WP_019966850.1 or WP_025829934.1

44. Linear diguanylate phosphodiesterase
   H2O + 5-Phosphoguanylyl(3->5)guanosine → 2 GMP + H+  (cytosol)

45. Nucleoside-diphosphate kinase (ATP:UDP), EC 2.7.4.6
   ATP + UDP ⇌ ADP + UTP  (cytosol)

46. Nucleoside triphosphate pyrophosphorylase (utp), EC 3.6.1.8
   H2O + UTP → H+ + Diphosphate + UMP  (cytosol)
   Genes: WP_019967520.1

47. Ribonucleoside triphosphate reductase  UTP, EC 1.17.4.2
   Reduced thioredoxin + UTP → DUTP + H2O + Oxidized thioredoxin  (cytosol)
   Genes: WP_008563759.1

48. DUTP diphosphatase, EC 3.6.1.23
   DUTP + H2O → DUMP + H+ + Diphosphate  (cytosol)
   Genes: WP_008564465.1

49. 5'-nucleotidase (dUMP), EC 3.1.3.89
   DUMP + H2O → Deoxyuridine + Phosphate  (cytosol)
   Genes: WP_019966850.1 or WP_025829934.1

50. Deoxyuridine kinase (ATP:Deoxyuridine), EC 2.7.1.21
   ATP + Deoxyuridine → ADP + DUMP + H+  (cytosol)
   Genes: WP_019967004.1

51. Thymidylate synthase, EC 2.1.1.45
   DUMP + 5,10-Methylenetetrahydrofolate → 7,8-Dihydrofolate + DTMP  (cytosol)

52. DTMP kinase, EC 2.7.4.9
   ATP + DTMP ⇌ ADP + DTDP  (cytosol)

53. Nucleoside-diphosphate kinase (ATP:dTDP), EC 2.7.4.6
   ATP + DTDP ⇌ ADP + DTTP  (cytosol)

54. Nucleoside triphosphate pyrophosphorylase (dttp), EC 3.6.1.19
   DTTP + H2O → DTMP + H+ + Diphosphate  (cytosol)
   Genes: WP_019967520.1

55. 5'-nucleotidase (dTMP), EC 3.1.3.89
   DTMP + H2O → Phosphate + Thymidine  (cytosol)
   Genes: WP_019966850.1 or WP_025829934.1

56. Thymidine kinase (ATP:thymidine), EC 2.7.1.21
   ATP + Thymidine → ADP + DTMP + H+  (cytosol)
   Genes: WP_019967004.1

57. Uridylate kinase (dUMP), EC 2.7.4.9
   ATP + DUMP ⇌ ADP + DUDP  (cytosol)
   Genes: WP_019967360.1

58. Nicotinate-nucleotide adenylyltransferase, EC 2.7.7.18
   ATP + H+ + Nicotinate D-ribonucleotide ⇌ Deamino-NAD+ + Diphosphate  (cytosol)
   Genes: WP_019968745.1 or WP_025829958.1

59. 5'-nucleotidase (dIMP) (periplasm)
   DIMP + H2O → Deoxyinosine + Phosphate  (periplasm)
   Genes: WP_019967854.1

60. 5'-nucleotidase (dUMP), EC 3.1.3.89
   DUMP + H2O → Deoxyuridine + Phosphate  (periplasm)
   Genes: WP_019967854.1

61. 5'-nucleotidase (UMP), EC 3.1.3.5
   H2O + UMP → Phosphate + Uridine  (periplasm)
   Genes: WP_019967854.1

62. 5'-nucleotidase (dCMP), EC 3.1.3.89
   DCMP + H2O → Deoxycytidine + Phosphate  (periplasm)
   Genes: WP_019967854.1

63. 5'-nucleotidase (CMP), EC 3.1.3.91
   CMP + H2O → Cytidine + Phosphate  (cytosol)
   Genes: WP_019966850.1 or WP_025829934.1

64. Cytidine deaminase, EC 3.5.4.5
   Cytidine + H+ + H2O → Ammonium + Uridine  (cytosol)
   Genes: WP_019967378.1

65. ATP:cytidine 5'-phosphotransferase, EC 2.7.1.48
   ATP + Cytidine → ADP + CMP + H+  (cytosol)
   Genes: WP_019966801.1

66. Cytidine kinase (GTP), EC 2.7.1.48
   Cytidine + GTP → CMP + GDP + H+  (cytosol)
   Genes: WP_019966801.1 or WP_025830341.1

67. 5'-nucleotidase (dAMP), EC 3.1.3.89
   DAMP + H2O → Deoxyadenosine + Phosphate  (periplasm)
   Genes: WP_019967854.1

68. 5'-nucleotidase (AMP), EC 3.1.3.5
   AMP + H2O → Adenosine + Phosphate  (cytosol)
   Genes: WP_019966850.1 or WP_025829934.1

69. Adenosine kinase, EC 2.7.1.74
   Adenosine + ATP → ADP + AMP + H+  (cytosol)
   Genes: WP_008564721.1 or WP_019967921.1

70. 5'-nucleotidase (dGMP), EC 3.1.3.89
   DGMP + H2O → Deoxyguanosine + Phosphate  (periplasm)
   Genes: WP_019967854.1

71. Nucleoside-triphosphatase (GTP), EC 3.6.5.6
   GTP + H2O → GDP + H+ + Phosphate  (cytosol)
   Genes: WP_019966763.1

72. Nucleoside-triphosphatase (CTP), EC 3.6.1.5
   CTP + H2O → CDP + H+ + Phosphate  (cytosol)
   Genes: WP_019966763.1

73. Nucleoside triphosphate pyrophosphorylase (gtp), EC 3.6.1.8
   GTP + H2O → GMP + H+ + Diphosphate  (cytosol)
   Genes: WP_019967520.1

74. Nucleoside triphosphate pyrophosphorylase (ctp), EC 3.6.1.8
   CTP + H2O → CMP + H+ + Diphosphate  (cytosol)
   Genes: WP_019967520.1

75. Nucleoside triphosphate pyrophosphorylase (atp), EC 3.6.1.8
   ATP + H2O → AMP + H+ + Diphosphate  (cytosol)
   Genes: WP_019967520.1

76. Ribonucleoside-diphosphate reductase (ADP), EC 1.17.4.1
   ADP + Reduced thioredoxin → DADP + H2O + Oxidized thioredoxin  (cytosol)
   Genes: WP_008566672.1 or WP_019966842.1

77. Deoxyadenylate kinase, EC 2.7.4.3
   ATP + DAMP ⇌ ADP + DADP  (cytosol)
   Genes: WP_008564721.1 or WP_019966897.1

78. Ribonucleoside-diphosphate reductase (GDP), EC 1.17.4.1
   GDP + Reduced thioredoxin → DGDP + H2O + Oxidized thioredoxin  (cytosol)
   Genes: WP_008566672.1 or WP_019966842.1

79. Deoxyguanylate kinase (dGMP:ATP), EC 2.7.4.8
   ATP + DGMP ⇌ ADP + DGDP  (cytosol)
   Genes: WP_019968744.1

80. Ribonucleoside-diphosphate reductase (UDP), EC 1.17.4.1
   Reduced thioredoxin + UDP → DUDP + H2O + Oxidized thioredoxin  (cytosol)
   Genes: WP_008566672.1 or WP_019966842.1

81. Ribonucleoside triphosphate reductase  ATP, EC 1.17.4.2
   ATP + Reduced thioredoxin → DATP + H2O + Oxidized thioredoxin  (cytosol)
   Genes: WP_008563759.1

82. DATP amine hydrolysis (spontaneous)
   DATP + H+ + H2O → DITP + Ammonium  (cytosol)
   Genes: none (spontaneous)

83. Nucleoside triphosphate pyrophosphorylase (ditp), EC 3.6.1.66
   DITP + H2O → DIMP + H+ + Diphosphate  (cytosol)
   Genes: WP_019967520.1 or WP_019968401.1

84. 5'-nucleotidase (dIMP)
   DIMP + H2O → Deoxyinosine + Phosphate  (cytosol)
   Genes: WP_019966850.1

85. Nucleoside triphosphate pyrophosphorylase (datp), EC 3.6.1.19
   DATP + H2O → DAMP + H+ + Diphosphate  (cytosol)
   Genes: WP_019967520.1

86. 5'-nucleotidase (dAMP), EC 3.1.3.89
   DAMP + H2O → Deoxyadenosine + Phosphate  (cytosol)
   Genes: WP_019966850.1 or WP_025829934.1

87. Ribonucleoside triphosphate reductase  GTP, EC 1.17.4.2
   GTP + Reduced thioredoxin → DGTP + H2O + Oxidized thioredoxin  (cytosol)
   Genes: WP_008563759.1

88. Nucleoside triphosphate pyrophosphorylase (dgtp), EC 3.6.1.19
   DGTP + H2O → DGMP + H+ + Diphosphate  (cytosol)
   Genes: WP_019967520.1

89. 5'-nucleotidase (dGMP), EC 3.1.3.89
   DGMP + H2O → Deoxyguanosine + Phosphate  (cytosol)
   Genes: WP_019966850.1 or WP_025829934.1

90. Nucleoside triphosphate tripolyhydrolase, EC 3.1.5.1
   DGTP + H2O → Deoxyguanosine + Inorganic triphosphate  (cytosol)
   Genes: WP_019967711.1

91. Ribonucleoside triphosphate reductase  CTP, EC 1.17.4.2
   CTP + Reduced thioredoxin → DCTP + H2O + Oxidized thioredoxin  (cytosol)
   Genes: WP_008563759.1

92. Nucleoside triphosphate pyrophosphorylase (dctp), EC 3.6.1.65
   DCTP + H2O → DCMP + H+ + Diphosphate  (cytosol)
   Genes: WP_019967520.1

93. 5'-nucleotidase (dCMP), EC 3.1.3.89
   DCMP + H2O → Deoxycytidine + Phosphate  (cytosol)
   Genes: WP_019966850.1 or WP_025829934.1

94. Deoxycytidine deaminase, EC 3.5.4.5
   Deoxycytidine + H+ + H2O → Deoxyuridine + Ammonium  (cytosol)
   Genes: WP_019967378.1

Genes: WP_019967432.1, WP_019967617.1, WP_008564721.1, WP_019968744.1, WP_019967921.1, WP_019968168.1, WP_019967993.1, WP_019968125.1, WP_019967378.1, WP_019966801.1, WP_025830341.1, WP_019967360.1, WP_019966897.1, WP_008564601.1, WP_008566723.1, WP_019966873.1, WP_019969075.1, WP_019967004.1, WP_019968226.1, WP_081622257.1, WP_008564465.1, WP_008564723.1, WP_019968745.1, WP_025829958.1, WP_019966850.1, WP_025829934.1, WP_019967854.1, WP_019966763.1, WP_019967520.1, WP_019968401.1, WP_019967711.1, WP_008566672.1, WP_019966842.1, WP_008563759.1, WP_036887833.1, WP_008564375.1

Subsystem: Nucleotide Salvage Pathway